Metabolic pathways - Oreochromis niloticus (Nile tilapia) (part 7 of 14)
KEGG pathway onl01100
Organism: Oreochromis niloticus (Nile tilapia) (Eukaryotes > Animals > Fishes > other Teleostei)
Projected from a reference pathway through KEGG orthologs, so not all of it need apply to this organism.

Further reactions
* Citrate <=> Acetyl-CoA. ATP + Citrate + CoA <=> ADP + Orthophosphate + Acetyl-CoA + Oxaloacetate (R00352, EC 2.3.3.8). Catalysed by ATP citrate (pro-S)-lyase: aclya (100690537), aclyb (100706997).
* (2S)-Ethylmalonyl-CoA <=> (2R)-Ethylmalonyl-CoA (R09979, EC 5.1.99.1). Catalysed by methylmalonyl-CoA/ethylmalonyl-CoA epimerase: mcee.
* 2-Oxoglutarate <=> L-Glutamate. L-Glutamate + NADP+ + H2O <=> 2-Oxoglutarate + Ammonia + NADPH + H+ (R00248, EC 1.4.1.3). Catalysed by glutamate dehydrogenase (NAD(P)+): glud1 (100703760), glud1b (100707972).
* D-Erythrose 4-phosphate + Glycerone phosphate <=> Sedoheptulose 1,7-bisphosphate. Sedoheptulose 1,7-bisphosphate <=> Glycerone phosphate + D-Erythrose 4-phosphate (R01829, EC 4.1.2.13). Catalysed by fructose-bisphosphate aldolase, class I: aldoab, aldob, aldoca, aldocb.
* 3-Methyl-2-oxobutanoic acid <=> L-Valine. L-Valine + 2-Oxoglutarate <=> 3-Methyl-2-oxobutanoic acid + L-Glutamate (R01214, EC 2.6.1.42). Catalysed by branched-chain amino acid aminotransferase: bcat1, bcat2.
* (S)-3-Methyl-2-oxopentanoic acid <=> L-Isoleucine. L-Isoleucine + 2-Oxoglutarate <=> (S)-3-Methyl-2-oxopentanoic acid + L-Glutamate (R02199, EC 2.6.1.42). Catalysed by branched-chain amino acid aminotransferase: bcat1, bcat2.
* D-Glycerate <=> 2-Phospho-D-glycerate. D-Glycerate + ATP <=> 2-Phospho-D-glycerate + ADP (R08572, EC 2.7.1.165). Catalysed by glycerate 2-kinase: glyctk (100698763).
* L-Glutamate <=> L-Glutamyl-tRNA(Glu). tRNA(Glu) + L-Glutamate + ATP <=> L-Glutamyl-tRNA(Glu) + Diphosphate + AMP (R05578, EC 6.1.1.17). Catalysed by glutamyl-tRNA synthetase: ears2 (100696837); bifunctional glutamyl/prolyl-tRNA synthetase: eprs1 (100709836).
* Malonyl-[acp] methyl ester <=> 3-Ketoglutaryl-[acp] methyl ester. Malonyl-[acp] methyl ester + Malonyl-[acyl-carrier protein] <=> 3-Ketoglutaryl-[acp] methyl ester + CO2 + Acyl-carrier protein (R10115, EC 2.3.1.179). Catalysed by 3-oxoacyl-[acyl-carrier-protein] synthase II: oxsm.
* Glutaryl-[acp] methyl ester <=> 3-Ketopimeloyl-[acp] methyl ester. Glutaryl-[acp] methyl ester + Malonyl-[acyl-carrier protein] <=> 3-Ketopimeloyl-[acp] methyl ester + CO2 + Acyl-carrier protein (R10119, EC 2.3.1.179). Catalysed by 3-oxoacyl-[acyl-carrier-protein] synthase II: oxsm.
* alpha-D-Sedoheptulopyranose 7-phosphate <=> 2-epi-5-epi-Valiolone. alpha-D-Sedoheptulopyranose 7-phosphate <=> 2-epi-5-epi-Valiolone + Orthophosphate (R10937, EC 4.2.3.152). Catalysed by 2-epi-5-epi-valiolone synthase: eevs (100690451).
* Dodecanoyl-[acyl-carrier protein] <=> Dodecanoic acid. Dodecanoyl-[acyl-carrier protein] + H2O <=> Acyl-carrier protein + Dodecanoic acid (R04014, EC 3.1.2.21). Catalysed by medium-chain acyl-[acyl-carrier-protein] hydrolase: olah (100691905).
* Uridine <=> alpha-D-Ribose 1-phosphate. Uridine + Orthophosphate <=> Uracil + alpha-D-Ribose 1-phosphate (R01876, EC 2.4.2.3). Catalysed by uridine phosphorylase: upp1 (100690403), upp2 (100708084).
* Riboflavin <=> FMN. ATP + Riboflavin <=> ADP + FMN (R00549, EC 2.7.1.26). Catalysed by riboflavin kinase: rfk (100695764).
* FMN <=> FAD. ATP + FMN <=> Diphosphate + FAD (R00161, EC 2.7.7.2). Catalysed by FAD synthetase: flad1 (100703998).
* 5-Methoxy-2-methyl-3-(all-trans-polyprenyl)benzene-1,4-diol <=> 3-Demethylubiquinol. 5-Methoxy-2-methyl-3-(all-trans-polyprenyl)benzene-1,4-diol + Reduced acceptor + Oxygen <=> 3-Demethylubiquinol + Acceptor + H2O (R12067, EC 1.14.99.60). Catalysed by 3-demethoxyubiquinol 3-hydroxylase: coq7.
* L-Cystathionine <=> L-Homocysteine. L-Cystathionine + H2O <=> L-Homocysteine + Ammonia + Pyruvate (R01286, EC 4.4.1.13). Catalysed by kynurenine---oxoglutarate transaminase / cysteine-S-conjugate beta-lyase / glutamine---phenylpyruvate transaminase: kyat1 (100694072), kyat3 (100694678).
* L-Homocysteine <=> L-Methionine. 5-Methyltetrahydrofolate + L-Homocysteine <=> Tetrahydrofolate + L-Methionine (R00946, EC 2.1.1.13). Catalysed by 5-methyltetrahydrofolate--homocysteine methyltransferase: mtr (100693817).
* Cob(II)yrinate a,c diamide <=> Adenosyl cobyrinate a,c diamide. 2 ATP + 2 Cob(II)yrinate a,c diamide + [Reduced NADPH---hemoprotein reductase] <=> 2 Triphosphate + 2 Adenosyl cobyrinate a,c diamide + [Oxidized NADPH---hemoprotein reductase] (R12184, EC 2.5.1.17). Catalysed by cob(I)alamin adenosyltransferase: mmab (100710421).
* 5-Carboxy-2-pentenoyl-CoA <=> (3S)-3-Hydroxyadipyl-CoA. 5-Carboxy-2-pentenoyl-CoA + H2O <=> (3S)-3-Hydroxyadipyl-CoA (R06942, EC 4.2.1.17). Catalysed by enoyl-CoA hydratase: echs1; enoyl-CoA hydratase / 3-hydroxyacyl-CoA dehydrogenase / 3,2-trans-enoyl-CoA isomerase: ehhadh; enoyl-CoA hydratase / long-chain 3-hydroxyacyl-CoA dehydrogenase: hadhab, hadhaa.
* (3S)-3-Hydroxyadipyl-CoA <=> 3-Oxoadipyl-CoA. (3S)-3-Hydroxyadipyl-CoA + NAD+ <=> 3-Oxoadipyl-CoA + NADH + H+ (R06941, EC 1.1.1.35). Catalysed by 3-hydroxyacyl-CoA dehydrogenase: hadh; enoyl-CoA hydratase / 3-hydroxyacyl-CoA dehydrogenase / 3,2-trans-enoyl-CoA isomerase: ehhadh.
* D-Fructose 6-phosphate <=> D-Mannose 6-phosphate. D-Mannose 6-phosphate <=> D-Fructose 6-phosphate (R00772, EC 5.3.1.8). Catalysed by mannose-6-phosphate isomerase: mpi (100692107).
* L-Galactose <=> L-Galactono-1,4-lactone. L-Galactose + NAD+ <=> L-Galactono-1,4-lactone + NADH + H+ (R07675, EC 1.1.1.122). Catalysed by D-threo-aldose 1-dehydrogenase: hsd17b14 (100711283).
* Oxaloacetate <=> L-Aspartate. L-Aspartate + 2-Oxoglutarate <=> Oxaloacetate + L-Glutamate (R00355, EC 2.6.1.1). Catalysed by aspartate aminotransferase, cytoplasmic: 100691210, got1, got1l1; aspartate aminotransferase, mitochondrial: got2.
* Pyruvate <=> L-Alanine. L-Alanine + 2-Oxoglutarate <=> Pyruvate + L-Glutamate (R00258, EC 2.6.1.2). Catalysed by alanine transaminase: gpt (100690242), 100703768, si:ch211-217a12.1 (100709690), 100710799, 102082087.
* L-Glutamate <=> N-Acetyl-L-glutamate. Acetyl-CoA + L-Glutamate <=> CoA + N-Acetyl-L-glutamate (R00259, EC 2.3.1.1). Catalysed by N-acetylglutamate synthase: nags (100697065).
* 7,8-Dihydroneopterin 3'-triphosphate <=> 6-Carboxy-5,6,7,8-tetrahydropterin. 7,8-Dihydroneopterin 3'-triphosphate + H2O <=> 6-Carboxy-5,6,7,8-tetrahydropterin + Acetaldehyde + Triphosphate (R09959, EC 4.1.2.50). Catalysed by 6-pyruvoyltetrahydropterin/6-carboxytetrahydropterin synthase: pts.
* Acetate <=> Acetyl-CoA. ATP + Acetate + CoA <=> AMP + Diphosphate + Acetyl-CoA (R00235, EC 6.2.1.1). Catalysed by acetyl-CoA synthetase: acss2 (100692076), acss2l (100697261), acss1 (100705105), 100712210.
* L-Gulonate <=> L-Gulono-1,4-lactone. L-Gulono-1,4-lactone + H2O <=> L-Gulonate (R02933, EC 3.1.1.17). Catalysed by gluconolactonase: rgn (100693050).
* 2-Oxo-3-hydroxy-4-phosphobutanoate <=> O-Phospho-4-hydroxy-L-threonine. O-Phospho-4-hydroxy-L-threonine + 2-Oxoglutarate <=> 2-Oxo-3-hydroxy-4-phosphobutanoate + L-Glutamate (R05085, EC 2.6.1.52). Catalysed by phosphoserine aminotransferase: psat1.
* Pyridoxine phosphate <=> Pyridoxal phosphate. Pyridoxine phosphate + Oxygen <=> Hydrogen peroxide + Pyridoxal phosphate (R00278, EC 1.4.3.5). Catalysed by pyridoxamine 5'-phosphate oxidase: pnpo (100701105).
* Thiamin monophosphate <=> Thiamine. Thiamin monophosphate + H2O <=> Thiamine + Orthophosphate (R02135, EC 3.1.3.1, 3.1.3.2). Catalysed by alkaline phosphatase: alpl, alpi.1, 100700205, alp3; low molecular weight phosphotyrosine protein phosphatase: acp1 (100691649).
* Thiamine <=> Thiamin diphosphate. ATP + Thiamine <=> AMP + Thiamin diphosphate (R00619, EC 2.7.6.2). Catalysed by thiamine pyrophosphokinase: tpk1 (100712538).
* L-Tryptophan <=> Tryptamine. L-Tryptophan <=> Tryptamine + CO2 (R00685, EC 4.1.1.105, 4.1.1.28). Catalysed by aromatic-L-amino-acid/L-tryptophan decarboxylase: ddc.
* 2-trans,6-trans-Farnesal <=> Farnesoic acid. 2-trans,6-trans-Farnesal + NAD+ + H2O <=> Farnesoic acid + NADH + H+ (R08146, EC 1.2.1.3). Catalysed by aldehyde dehydrogenase (NAD+): 100693723, aldh3a2b, aldh16a1, aldh2, 102078289.
* L-Threonine <=> 2-Oxobutanoate. L-Threonine <=> 2-Oxobutanoate + Ammonia (R00996, EC 4.3.1.19). Catalysed by threonine dehydratase: 100696142; L-serine/L-threonine ammonia-lyase: sdsl, sds.
* L-Cystathionine <=> L-Cysteine. L-Cystathionine + H2O <=> L-Cysteine + Ammonia + 2-Oxobutanoate (R01001, EC 4.4.1.1). Catalysed by cystathionine gamma-lyase: cth (100710175).
* L-Tyrosine <=> Tyramine. L-Tyrosine <=> Tyramine + CO2 (R00736, EC 4.1.1.28). Catalysed by aromatic-L-amino-acid/L-tryptophan decarboxylase: ddc.
* Ammonia <=> L-Glutamine. ATP + L-Glutamate + Ammonia <=> ADP + Orthophosphate + L-Glutamine (R00253, EC 6.3.1.2). Catalysed by glutamine synthetase: glula (100534445), glulb (100700186), 100710557.
* (2R)-3-Sulfolactate <=> 3-Sulfopyruvate. (2R)-3-Sulfolactate + NAD+ <=> 3-Sulfopyruvate + NADH + H+ (R07136, EC 1.1.1.37). Catalysed by malate dehydrogenase: 100711262, mdh1ab; malate dehydrogenase: mdh2.
* N-Acetylornithine <=> L-Ornithine. N-Acetylornithine + H2O <=> Acetate + L-Ornithine (R00669, EC 3.5.1.14). Catalysed by aminoacylase: acy1 (100694810).
* L-Aspartate <=> beta-Alanine. L-Aspartate <=> beta-Alanine + CO2 (R00489, EC 4.1.1.11, 4.1.1.15). Catalysed by glutamate decarboxylase: gad2, gad1, 100704451, gad3; sulfinoalanine decarboxylase / aspartate 1-decarboxylase: gadl1 (100702480), csad (100711304), 100712040.
* Acetoacetate <=> (R)-3-Hydroxybutanoate. (R)-3-Hydroxybutanoate + NAD+ <=> Acetoacetate + NADH + H+ (R01361, EC 1.1.1.30). Catalysed by 3-hydroxybutyrate dehydrogenase: bdh1 (100702424).
* Spermine <=> 3-Aminopropanal. Spermine + Oxygen + H2O <=> Spermidine + 3-Aminopropanal + Hydrogen peroxide (R09076, EC 1.5.3.16). Catalysed by spermine oxidase: smox (100708726).
* 3-Aminopropanal <=> beta-Alanine. 3-Aminopropanal + NAD+ + H2O <=> beta-Alanine + NADH + H+ (R00904, EC 1.2.1.3, 1.2.1.5). Catalysed by aldehyde dehydrogenase (NAD+): 100693723, aldh3a2b, aldh16a1, aldh2, 102078289; aldehyde dehydrogenase (NAD(P)+): aldh3b1 (100700559), aldh3b4 (100709454); aldehyde dehydrogenase family 9 member A1: aldh9a1b, 100707441, 102082725, aldh9a1a.1, 109196929; aldehyde dehydrogenase family 7 member A1: aldh7a1.
* dTDP-glucose <=> dTDP-4-oxo-6-deoxy-D-glucose. dTDP-glucose <=> dTDP-4-oxo-6-deoxy-D-glucose + H2O (R06513, EC 4.2.1.46). Catalysed by dTDP-glucose 4,6-dehydratase: tgds (100708471).
* N-Acetyl-alpha-D-galactosamine 1-phosphate <=> UDP-N-acetyl-D-galactosamine. UTP + N-Acetyl-alpha-D-galactosamine 1-phosphate <=> Diphosphate + UDP-N-acetyl-D-galactosamine (R10183, EC 2.7.7.83). Catalysed by UDP-N-acetylglucosamine/UDP-N-acetylgalactosamine diphosphorylase: uap1l1, uap1.
* Glycerone <=> Glycerone phosphate. ATP + Glycerone <=> ADP + Glycerone phosphate (R01011, EC 2.7.1.29). Catalysed by triose/dihydroxyacetone kinase / FAD-AMP lyase (cyclizing): tkfc (100692489).
* (S)-Malate <=> Pyruvate + CO2. (S)-Malate + NADP+ <=> Pyruvate + CO2 + NADPH + H+ (R00216, EC 1.1.1.40). Catalysed by malate dehydrogenase (oxaloacetate-decarboxylating)(NADP+): me1 (100693990), me3 (100707113).
* Sulfate <=> Adenylyl sulfate. ATP + Sulfate <=> Diphosphate + Adenylyl sulfate (R00529, EC 2.7.7.4). Catalysed by 3'-phosphoadenosine 5'-phosphosulfate synthase: 100695448, papss1 (100705249).
* Adenylyl sulfate <=> 3'-Phosphoadenylyl sulfate. ATP + Adenylyl sulfate <=> ADP + 3'-Phosphoadenylyl sulfate (R00509, EC 2.7.1.25). Catalysed by 3'-phosphoadenosine 5'-phosphosulfate synthase: 100695448, papss1.
* 2,5-Dioxopentanoate <=> 2-Oxoglutarate. 2,5-Dioxopentanoate + NADP+ + H2O <=> 2-Oxoglutarate + NADPH + H+ (R00264, EC 1.2.1.3). Catalysed by aldehyde dehydrogenase (NAD+): 100693723, aldh3a2b, aldh16a1, aldh2, 102078289.
* Phenylpyruvate <=> L-Phenylalanine. L-Phenylalanine + 2-Oxoglutarate <=> Phenylpyruvate + L-Glutamate (R00694, EC 2.6.1.1, 2.6.1.5). Catalysed by tyrosine aminotransferase: tat; aspartate aminotransferase, cytoplasmic: 100691210, got1, got1l1; aspartate aminotransferase, mitochondrial: got2.
* L-Glutamate 5-semialdehyde <=> L-Glutamate. L-Glutamate 5-semialdehyde + NADP+ + H2O <=> L-Glutamate + NADPH + H+ (R13148, EC 1.2.1.88). Catalysed by 1-pyrroline-5-carboxylate dehydrogenase: aldh4a1 (100700516).
* D-Mannose 6-phosphate <=> 3-Deoxy-D-glycero-D-galacto-non-2-ulopyranosonate 9-phosphate. Phosphoenolpyruvate + D-Mannose 6-phosphate + H2O <=> 3-Deoxy-D-glycero-D-galacto-non-2-ulopyranosonate 9-phosphate + Orthophosphate (R11439, EC 2.5.1.132). Catalysed by sialic acid synthase: 100695579, 100695847, 100696106.
* 3-Deoxy-D-glycero-D-galacto-non-2-ulopyranosonate <=> CMP-3-deoxy-D-glycero-D-galacto-non-2-ulopyranosonate. CTP + 3-Deoxy-D-glycero-D-galacto-non-2-ulopyranosonate <=> Diphosphate + CMP-3-deoxy-D-glycero-D-galacto-non-2-ulopyranosonate (R11441, EC 2.7.7.92). Catalysed by N-acylneuraminate/3-deoxy-D-glycero-D-galacto-nononate cytidylyltransferase: 100690888, cmasa, 100691690.
* UDP-glucuronate <=> UDP-D-xylose. UDP-glucuronate <=> UDP-D-xylose + CO2 (R01384, EC 4.1.1.35). Catalysed by UDP-glucuronate decarboxylase: uxs1 (100704450).
* N-Acetyl-D-glucosamine <=> N-Acetyl-D-glucosamine 6-phosphate. ATP + N-Acetyl-D-glucosamine <=> ADP + N-Acetyl-D-glucosamine 6-phosphate (R01201, EC 2.7.1.59). Catalysed by N-acetylglucosamine kinase: nagk (100698423).
* L-Ornithine <=> Putrescine. L-Ornithine <=> Putrescine + CO2 (R00670, EC 4.1.1.17). Catalysed by ornithine decarboxylase: 100692799, 100693074, odc1 (100694054).
* Lc3Cer <=> Paragloboside. UDP-D-galactose + Lc3Cer <=> UDP + Paragloboside (R05977, EC 2.4.1.275, 2.4.1.-). Catalysed by beta-1,4-galactosyltransferase 1: 100691259, b4galt1l, 100692970; beta-1,4-galactosyltransferase 2: b4galt2; beta-1,4-galactosyltransferase 3: si:dkey-199f5.8, b4galt3; beta-1,4-galactosyltransferase 4: b4galt4 (100692349).
* Hexadecanoic acid <=> Palmitoyl-CoA. ATP + Hexadecanoic acid + CoA <=> AMP + Palmitoyl-CoA + Diphosphate (R01280, EC 6.2.1.3). Catalysed by long-chain-fatty-acid---CoA ligase: acsl3b (100696941), acsl3a (100701414), acsl4a (100704074), acsl2 (100705521), acsl6 (100706142), 100709624, acsl1a (100709803), acsl5 (100709982); long-chain-fatty-acid---CoA ligase: acsbg2 (100695390), acsbg1 (100701708), 100707217.
* Ubiquinone + NADH + H+ => Ubiquinol + NAD+. Ubiquinone + NADH + H+ + 4 H+ <=> Ubiquinol + NAD+ + 4 H+ (R11945, EC 7.1.1.2). Catalysed by NADH-ubiquinone oxidoreductase chain 1: ND1 (8677324); NADH-ubiquinone oxidoreductase chain 2: ND2 (8677312); NADH-ubiquinone oxidoreductase chain 3: ND3 (8677318); NADH-ubiquinone oxidoreductase chain 4: ND4 (8677320); NADH-ubiquinone oxidoreductase chain 4L: ND4L (8677319); NADH-ubiquinone oxidoreductase chain 5: ND5 (8677321); NADH-ubiquinone oxidoreductase chain 6: ND6 (8677322); NADH dehydrogenase (ubiquinone) Fe-S protein 1: ndufs1 (100695305), ndufs1 (100698621); NADH dehydrogenase (ubiquinone) Fe-S protein 2: ndufs2 (100693543); NADH dehydrogenase (ubiquinone) Fe-S protein 3: ndufs3 (100706427); NADH dehydrogenase (ubiquinone) Fe-S protein 7: ndufs7 (100693446); NADH dehydrogenase (ubiquinone) Fe-S protein 8: ndufs8a (100694087), ndufs8b (100707179); NADH dehydrogenase (ubiquinone) flavoprotein 1: ndufv1 (100699226), 100712213; NADH dehydrogenase (ubiquinone) flavoprotein 2: ndufv2 (100697524).
* Ubiquinone + Succinate <=> Ubiquinol + Fumarate (R13223, EC 1.3.5.1). Catalysed by succinate dehydrogenase (ubiquinone) flavoprotein subunit: sdha; succinate dehydrogenase (ubiquinone) iron-sulfur subunit: 100705239, sdhb.
* D-Ribose 5-phosphate <=> 5-Phospho-alpha-D-ribose 1-diphosphate. ATP + D-Ribose 5-phosphate <=> AMP + 5-Phospho-alpha-D-ribose 1-diphosphate (R01049, EC 2.7.6.1). Catalysed by ribose-phosphate pyrophosphokinase: prps1b (100699473), 100699971.
* (Glc)3 (GlcNAc)2 (Man)9 (PP-Dol)1 + Protein asparagine <=> Dolichyl diphosphate + (Glc)3 (GlcNAc)2 (Man)9 (Asn)1. Protein asparagine + G00008 <=> Dolichyl diphosphate + G00009 (R05976, EC 2.4.99.18). Catalysed by dolichyl-diphosphooligosaccharide---protein glycosyltransferase subunit 4: ost4 (100710473); dolichyl-diphosphooligosaccharide---protein glycosyltransferase: 100692553, 100702212, stt3a (100708489); dolichyl-diphosphooligosaccharide---protein glycosyltransferase subunit 1 (ribophorin I): rpn1 (100704866); dolichyl-diphosphooligosaccharide---protein glycosyltransferase subunit 2 (ribophorin II): rpn2 (100697936); dolichyl-diphosphooligosaccharide---protein glycosyltransferase subunit DAD1/OST2: dad1 (100712496); dolichyl-diphosphooligosaccharide---protein glycosyltransferase subunit DDOST/WBP1: ddost (100697727).
* ADP + Orthophosphate <=> ATP + H2O. ATP + H2O <=> ADP + Orthophosphate (R00086, EC 3.6.1.15, 3.6.1.5, 3.6.1.-). Catalysed by adenosinetriphosphatase: 100694634, entpd2b (100702336); apyrase: entpd3 (100704242), entpd1 (100710562); nucleoside-triphosphatase: ntpcr (100697586).
* Malonyl-[acyl-carrier protein] + Hexadecanoyl-[acp] <=> 3-Oxostearoyl-[acp]. Hexadecanoyl-[acp] + Malonyl-[acyl-carrier protein] <=> 3-Oxostearoyl-[acp] + Acyl-carrier protein + CO2 (R07762, EC 2.3.1.179, 2.3.1.199). Catalysed by 3-oxoacyl-[acyl-carrier-protein] synthase II: oxsm; elongation of very long chain fatty acids protein 6: 100697613, elovl6 (100706271), elovl6l (100711966).
* Octanoyl-[acp] <=> Octanoic acid. Octanoyl-[acp] + H2O <=> Acyl-carrier protein + Octanoic acid (R08157, EC 3.1.2.21). Catalysed by medium-chain acyl-[acyl-carrier-protein] hydrolase: olah.
* Decanoyl-[acp] <=> Decanoic acid. Decanoyl-[acp] + H2O <=> Acyl-carrier protein + Decanoic acid (R08158, EC 3.1.2.21). Catalysed by medium-chain acyl-[acyl-carrier-protein] hydrolase: olah.
* Tetradecanoyl-[acp] <=> Tetradecanoic acid. Tetradecanoyl-[acp] + H2O <=> Acyl-carrier protein + Tetradecanoic acid (R08159, EC 3.1.2.14). Catalysed by fatty acid synthase, animal type: fasn.
* Hexadecanoyl-[acp] <=> Hexadecanoic acid. Hexadecanoyl-[acp] + H2O <=> Acyl-carrier protein + Hexadecanoic acid (R01706, EC 2.3.1.85). Catalysed by fatty acid synthase, animal type: fasn.
* Hexadecanoic acid <=> Palmitoyl-CoA. Palmitoyl-CoA + H2O <=> CoA + Hexadecanoic acid (R01274, EC 3.1.2.2, 3.1.2.22). Catalysed by acyl-coenzyme A thioesterase 1/2/4: 100693079, 100693577, 100695571, 100701020, 100701293, 100702363, 100703170, 100705734, 100707085, 100710645, 102079261, 102082590, 102083168, 106097657, 109202219, 109202818, 109204650, 112842744; palmitoyl-protein thioesterase: 100694706, ppt2b (100703641), ppt1 (100710936); acyl-coenzyme A thioesterase 7: acot7 (100693869).
* Palmitoyl-CoA + Retinol <=> CoA + Retinyl palmitate (R02367, EC 2.3.1.76). Catalysed by diacylglycerol O-acyltransferase 1: dgat1a, 100691118, 102081853.
* Links Retinyl palmitate and Hexadecanoic acid + Retinol. Retinyl palmitate + H2O <=> Retinol + Hexadecanoic acid (R02368, EC 3.1.1.-). Catalysed by patatin-like phospholipase domain-containing protein 4: pnpla4 (100696211).
* Retinol <=> Retinal. Retinol + NAD+ <=> Retinal + NADH + H+ (R02124, EC 1.1.1.1, 1.1.1.105). Catalysed by S-(hydroxymethyl)glutathione dehydrogenase / alcohol dehydrogenase: 100695823, 100702001, 100702265, 100702534, 100702802, 100706008; all-trans-retinol dehydrogenase (NAD+): sdr16c5 (100706426); dehydrogenase/reductase SDR family member 7C: 100707266, dhrs7cb (100712066).
* Retinal <=> beta-Carotene. beta-Carotene + Oxygen <=> 2 Retinal (R00032, EC 1.13.11.63). Catalysed by beta-carotene 15,15'-dioxygenase: bco1 (100692880), bco1l (100706968).
* Retinal <=> Retinoate. Retinal + NAD+ + H2O <=> Retinoate + NADH + H+ (R02123, EC 1.2.1.36). Catalysed by retinal dehydrogenase: aldh1a2 (100709766), aldh1a1 (100710237).
* Retinoate <=> all-trans-4-Hydroxyretinoic acid. Retinoate + [Reduced NADPH---hemoprotein reductase] + Oxygen <=> all-trans-4-Hydroxyretinoic acid + [Oxidized NADPH---hemoprotein reductase] + H2O (R08392, EC 1.14.14.1, 1.14.14.-). Catalysed by cytochrome P450 family 3 subfamily A: 100700506, 100700772, 100702245, 100702592, 100703397, 100703674, 102077052; cytochrome P450 family 26 subfamily A: cyp26a1 (100695684); cytochrome P450 family 26 subfamily B: cyp26b1 (100690880); cytochrome P450 family 26 subfamily C: cyp26c1 (100705715).
* Retinal <=> Retinoate. Retinal + Oxygen + H2O <=> Retinoate + Hydrogen peroxide (R02125, EC 1.2.3.1). Catalysed by aldehyde oxidase: aox6 (100708434).
* Links Retinol and Retinyl ester. Acyl-CoA + Retinol <=> CoA + Retinyl ester (R02366, EC 2.3.1.76). Catalysed by diacylglycerol O-acyltransferase 1: dgat1a, 100691118, 102081853.
* Links Retinyl ester and 11-cis-Retinol. Retinyl ester + H2O <=> 11-cis-Retinol + Fatty acid (R08388, EC 3.1.1.64). Catalysed by retinoid isomerohydrolase / lutein isomerase: 100694376, rpe65a (100702412).
* 11-cis-Retinol <=> 11-cis-Retinyl palmitate. Palmitoyl-CoA + 11-cis-Retinol <=> CoA + 11-cis-Retinyl palmitate (R08381, EC 2.3.1.76). Catalysed by diacylglycerol O-acyltransferase 1: dgat1a, 100691118, 102081853.
* 11-cis-Retinol <=> 11-cis-Retinyl palmitate. Palmitoylphosphatidylcholine + 11-cis-Retinol <=> 11-cis-Retinyl palmitate + 2-Acyl-sn-glycero-3-phosphocholine (R08389, EC 2.3.1.135). Catalysed by phosphatidylcholine-retinol O-acyltransferase: lrata (100695577), si:dkey-30k22.5 (100704704), lratb.2 (100712580), 109194412.
* Retinol <=> Retinal. Retinol + NADP+ <=> Retinal + NADPH + H+ (R08379, EC 1.1.1.300, 1.1.1.-). Catalysed by short-chain dehydrogenase/reductase 3: dhrs3b (100711752); dehydrogenase/reductase SDR family member 4: dhrs4 (100690619); retinol dehydrogenase 8: 100696339; retinol dehydrogenase 10: rdh10a (100702794); retinol dehydrogenase 12: si:dkey-73n8.3 (100689922), zgc:112332 (100690009), crdhl (100692221), 100698458, rdh12 (100699830), si:ch211-107o10.3 (100699974), 100707601, 106098855; retinol dehydrogenase 13: rdh13 (100695449).
* Links Retinol and Retinyl ester. Phosphatidylcholine + Retinol <=> 2-Acyl-sn-glycero-3-phosphocholine + Retinyl ester (R08387, EC 2.3.1.135). Catalysed by phosphatidylcholine-retinol O-acyltransferase: lrata, si:dkey-30k22.5, lratb.2, 109194412.
* CoA <=> Acyl-carrier protein. CoA + Apo-[acyl-carrier protein] <=> Adenosine 3',5'-bisphosphate + Acyl-carrier protein (R01625, EC 2.7.8.-). Catalysed by 4'-phosphopantetheinyl transferase: aasdhppt (100699996).
* Pantetheine 4'-phosphate <=> Dephospho-CoA. Dephospho-CoA + H2O <=> Pantetheine 4'-phosphate + AMP (R03036, EC 3.6.1.9). Catalysed by ectonucleotide pyrophosphatase/phosphodiesterase family member 1/3: enpp1 (100691991), 100709923.
* Acetyl-CoA <=> Malonyl-CoA. Malonyl-CoA <=> Acetyl-CoA + CO2 (R00233, EC 4.1.1.9). Catalysed by malonyl-CoA decarboxylase: mlycd (100698584).
* Malonyl-CoA <=> Very-long-chain 3-oxoacyl-CoA. Very-long-chain acyl-CoA + Malonyl-CoA <=> Very-long-chain 3-oxoacyl-CoA + CO2 + CoA (R10825, EC 2.3.1.199). Catalysed by elongation of very long chain fatty acids protein 6: 100697613, elovl6, elovl6l; elongation of very long chain fatty acids protein 5: elovl5 (100534548); elongation of very long chain fatty acids protein 1: elovl1b (100705565), elovl1a (100706973); elongation of very long chain fatty acids protein 4: elovl8a (100692024), 100695278, elovl8b (100709135), elovl4a (100711736); elongation of very long chain fatty acids protein 7: elovl7a (100699387).
* Acetoacetyl-CoA <=> Acetoacetate. Succinyl-CoA + Acetoacetate <=> Succinate + Acetoacetyl-CoA (R00410, EC 2.8.3.5). Catalysed by 3-oxoacid CoA-transferase: oxct1a (100706017).
* Acetoacetyl-CoA <=> Acetoacetate. ATP + Acetoacetate + CoA <=> AMP + Diphosphate + Acetoacetyl-CoA (R01357, EC 6.2.1.16). Catalysed by acetoacetyl-CoA synthetase: aacs (100692833).
* Cholesterol <=> Cholesterol sulfate. Cholesterol + Sulfate <=> Cholesterol sulfate + H2O (R08941, EC 3.1.6.2). Catalysed by steryl-sulfatase: sts (100696477).
* Cholesterol <=> Cholesterol sulfate. Cholesterol + 3'-Phosphoadenylyl sulfate <=> Cholesterol sulfate + Adenosine 3',5'-bisphosphate (R08977, EC 2.8.2.2). Catalysed by alcohol sulfotransferase: 100689712, 100690729, 100699736.
* Cholesterol <=> 7-Dehydrocholesterol. Cholesterol + Oxygen + NADH + H+ <=> 7-Dehydrocholesterol + NAD+ + 2 H2O (R11007, EC 1.14.19.21). Catalysed by cholesterol 7-desaturase: zgc:92275 (100702604).
* Cholesterol <=> 7-Dehydrocholesterol. Cholesterol + Oxygen + NADPH + H+ <=> 7-Dehydrocholesterol + NADP+ + 2 H2O (R11008, EC 1.14.19.21). Catalysed by cholesterol 7-desaturase: zgc:92275.
* 3alpha,7alpha-Dihydroxy-5beta-cholestane <=> 3alpha,7alpha,12alpha-Trihydroxy-5beta-cholestane. 3alpha,7alpha-Dihydroxy-5beta-cholestane + [Reduced NADPH---hemoprotein reductase] + Oxygen <=> 3alpha,7alpha,12alpha-Trihydroxy-5beta-cholestane + [Oxidized NADPH---hemoprotein reductase] + H2O (R07204, EC 1.14.14.139). Catalysed by sterol 12-alpha-hydroxylase: 100693750, 109195682, 109195683, 109195699.
* Episterol <=> 5,7,24(28)-Ergostatrienol. Episterol + 2 Ferrocytochrome b5 + Oxygen + 2 H+ <=> 5,7,24(28)-Ergostatrienol + 2 Ferricytochrome b5 + 2 H2O (R07505). Catalysed by Delta7-sterol 5-desaturase: sc5d, 100696185.
* 24-Methylenecholesterol <=> 24-epi-Campesterol. 24-Methylenecholesterol + NADPH + H+ <=> 24-epi-Campesterol + NADP+ (R11096, EC 1.3.1.-). Catalysed by Delta24-sterol reductase: dhcr24.
* Carnosine <=> beta-Alanyl-N(pi)-methyl-L-histidine. S-Adenosyl-L-methionine + Carnosine <=> S-Adenosyl-L-homocysteine + beta-Alanyl-N(pi)-methyl-L-histidine (R02144, EC 2.1.1.22). Catalysed by carnosine N-methyltransferase: carnmt1 (100711835).
* beta-Alanine <=> Carnosine. Carnosine + H2O <=> beta-Alanine + L-Histidine (R01166, EC 3.4.13.18). Catalysed by cytosolic nonspecific dipeptidase: cndp2 (100534585), 109196322, 109196637.
* 3-Oxopropanoate <=> beta-Alanine. beta-Alanine + 2-Oxoglutarate <=> 3-Oxopropanoate + L-Glutamate (R00908, EC 2.6.1.19). Catalysed by 4-aminobutyrate aminotransferase / (S)-3-amino-2-methylpropionate transaminase: abat.
* Propanoyl-CoA <=> (S)-Methylmalonyl-CoA. (S)-Methylmalonyl-CoA <=> Propanoyl-CoA + CO2 (R00923, EC 4.1.1.-). Catalysed by ethylmalonyl-CoA/methylmalonyl-CoA decarboxylase: echdc1 (100712005).
* Methylmalonate <=> (R)-Methylmalonyl-CoA. Methylmalonate + CoA + ATP <=> (R)-Methylmalonyl-CoA + AMP + Diphosphate (R03383, EC 6.2.1.-). Catalysed by malonyl-CoA/methylmalonyl-CoA synthetase: acsf3 (100707810).
* Propanoyl-CoA <=> 2-Methylacetoacetyl-CoA. Propanoyl-CoA + Acetyl-CoA <=> CoA + 2-Methylacetoacetyl-CoA (R00927, EC 2.3.1.16). Catalysed by acetyl-CoA acyltransferase 2: acaa2; acetyl-CoA acyltransferase: hadhb; acetyl-CoA acyltransferase 1: acaa1.
* Propanoyl-CoA <=> Enzyme N6-(S-propyldihydrolipoyl)lysine. Propanoyl-CoA + Enzyme N6-(dihydrolipoyl)lysine <=> CoA + Enzyme N6-(S-propyldihydrolipoyl)lysine (R10998, EC 2.3.1.168). Catalysed by 2-oxoisovalerate dehydrogenase E2 component (dihydrolipoyl transacylase): dbt.
* 2,5-Dichloro-4-oxohex-2-enedioate <=> 2,5-Dichloro-carboxymethylenebut-2-en-4-olide. 2,5-Dichloro-carboxymethylenebut-2-en-4-olide + H2O <=> 2,5-Dichloro-4-oxohex-2-enedioate (R06835, EC 3.1.1.45). Catalysed by carboxymethylenebutenolidase: cmbl (100705932).
* L-Glutamate <=> L-Glutamine. L-Glutamine + H2O <=> L-Glutamate + Ammonia (R00256, EC 3.5.1.2, 6.3.5.5). Catalysed by glutaminase: gls2b (100694977), 100704850, 100706550, 100711430; carbamoyl-phosphate synthase / aspartate carbamoyltransferase / dihydroorotase: cad.
* 2-Oxoglutaramate <=> 2-Oxoglutarate. 2-Oxoglutaramate + H2O <=> 2-Oxoglutarate + Ammonia (R00269, EC 3.5.1.3). Catalysed by omega-amidase: nit2 (100709457).
* L-Glutamate <=> (S)-1-Pyrroline-5-carboxylate. (S)-1-Pyrroline-5-carboxylate + NAD+ + 2 H2O <=> L-Glutamate + NADH + H+ (R00707, EC 1.2.1.88). Catalysed by 1-pyrroline-5-carboxylate dehydrogenase: aldh4a1.
* 2-Oxoglutarate <=> L-Glutamate. L-Glutamate + NAD+ + H2O <=> 2-Oxoglutarate + Ammonia + NADH + H+ (R00243, EC 1.4.1.3). Catalysed by glutamate dehydrogenase (NAD(P)+): glud1, glud1b.
* Glycine + 2-Oxoglutarate <=> Glyoxylate + L-Glutamate. Glycine + H2O + Oxygen <=> Glyoxylate + Ammonia + Hydrogen peroxide (R00366, EC 1.4.3.3). Catalysed by D-amino-acid oxidase: dao (100707832).
* Glyoxylate <=> Glycolate. Glycolate + NADP+ <=> Glyoxylate + NADPH + H+ (R00465, EC 1.1.1.79). Catalysed by glyoxylate/hydroxypyruvate reductase: grhprb, grhpra.
* Glyoxylate <=> (4R)-4-Hydroxy-2-oxoglutarate. (4R)-4-Hydroxy-2-oxoglutarate <=> Pyruvate + Glyoxylate (R00471, EC 4.1.3.16). Catalysed by 4-hydroxy-2-oxoglutarate aldolase: hoga1 (100690946).
* (4R)-4-Hydroxy-2-oxoglutarate <=> L-erythro-4-Hydroxyglutamate. L-erythro-4-Hydroxyglutamate + 2-Oxoglutarate <=> (4R)-4-Hydroxy-2-oxoglutarate + L-Glutamate (R05052, EC 2.6.1.1). Catalysed by aspartate aminotransferase, cytoplasmic: 100691210, got1, got1l1; aspartate aminotransferase, mitochondrial: got2.
